Triacylglycerol Degradation TG(20:1(11Z)/22:1(13Z)/18:2(9Z,12Z)) (SMP0013753, PW014617)

Organism: Arabidopsis thaliana
Category: Metabolite Pathway / Metabolic

Description:
In higher plants, the primary seed storage reserve is triacylglycerol rather than carbohydrates. Thus, triacylglycerol degradation is an important pathway from which plants obtain energy for growth. First, triacylglycerol lipase, an enzyme localized to the oil body (storage vacuole) membrane, catalyzes the conversion of a triglyceride into a 1,2-diglyceride. Second, the predicted enzyme diglyceride lipase (coloured orange in the image) is theorized to catalyze the conversion of a 1,2-diglyceride iinto a 2-acylglycerol. Third, a 2-acylglycerol is spontaneously converted into a 1-monoglyceride. Fourth, acylhydrolase catalyzes the conversion of a 1-monoglyceride into glycerol. Fifth, glycerol kinase catalyzes the conversion of glycerol into glycerol 3-phosphate. Sixth, glycerol-3-phosphate dehydrogenase (coloured dark green in the image), localized to the mitochondrial inner membrane, catalyzes the conversion of glycerol 3-phosphate into glycerone phosphate.

Reactions and transport:
1. Water + TG(20:1(11Z)/22:1(13Z)/18:2(9Z,12Z)) => Linoleic acid + Hydrogen Ion + DG(20:1(11Z)/22:1(13Z)/0:0); catalysed by triacylglycerol lipase (SDP1); EC 3.1.1.3
2. Water + DG(20:1(11Z)/22:1(13Z)/0:0) => MG(0:0/22:1(13Z)/0:0) + Hydrogen Ion + 11Z-Eicosenoic acid; catalysed by diglyceride lipase (?); EC 3.1.1.34/3.1.1.79
3. MG(0:0/22:1(13Z)/0:0) => MG(22:1(13Z)/0:0/0:0); spontaneous
4. Water + MG(22:1(13Z)/0:0/0:0) => Glycerol + Hydrogen Ion + Erucic acid; catalysed by acylhydrolase (DSEL); EC 3.1.1.23
5. Glycerol + Adenosine triphosphate <=> Adenosine diphosphate + Hydrogen Ion + Glycerol 3-phosphate; catalysed by glycerol kinase (NHO1); EC 2.7.1.30
6. Transport: Glycerol 3-phosphate [Cytosol] => Glycerol 3-phosphate [Mitochondrial Inner Membrane]; transporter: glycerol 3-phosphate transporter (?)
7. Glycerol 3-phosphate + an electron-transfer quinone => Glycerone phosphate + electron-transfer quinol; catalysed by glycerol-3-phosphate dehydrogenase (SDP6); EC 1.1.5.3

Linked pathways:
diacylglycerol and triacylglycerol biosynthesis via TG(20:1(11Z)/22:1(13Z)/18:2(9Z,12Z))

Proteins:
glycerol kinase (NHO1, Q9M8L4); acylhydrolase (DSEL, O49523); glycerol 3-phosphate transporter (?, Z0Z000); glycerol-3-phosphate dehydrogenase (SDP6, Q9SS48); diglyceride lipase (?, Z0Z000); triacylglycerol lipase (SDP1, Q9LZA6)

Metabolites:
11Z-Eicosenoic acid; Adenosine diphosphate; Adenosine triphosphate; DG(20:1(11Z)/22:1(13Z)/0:0); Erucic acid; Glycerol; Glycerol 3-phosphate; Glycerone phosphate; Hydrogen Ion; Linoleic acid; MG(0:0/22:1(13Z)/0:0); MG(22:1(13Z)/0:0/0:0); TG(20:1(11Z)/22:1(13Z)/18:2(9Z,12Z)); Water; an electron-transfer quinone; electron-transfer quinol

References:
PMID 22303259, PMID 21477884, PMID 14756771, PMID 12586344, PMID 11130712, PMID 27862469, PMID 11130713